Path2Models BMID000000140579: Biotin metabolism
Organism: Acidiphilium multivorum (strain DSM 11245 / JCM 8867 / AIU301)
16 reactions and 19 genes.
The model assigns no subsystems; reactions are grouped by the KEGG pathway of their KEGG reaction, so a group may be only a fragment of its pathway. Arrows are two-way because the pipeline did not curate directions.

reaction | equation | compartment | EC | gene rule | PMID
MNXR48741_i: Biotinyl-5'-AMP:apo-[carboxylase] ligase (AMP-forming) | H(+) + AMP + Holo-[carboxylase] <=> biotinyl-5'-AMP + Apo-[carboxylase] | intracellular | 6.3.4.10, 6.3.4.11, 6.3.4.15, 6.3.4.9 | ACMV_09520 | -
MNXR934_i: biotin:CoA ligase (AMP-forming) | H(+) + ATP + biotin <=> diphosphate(3-) + biotinyl-5'-AMP | intracellular | 6.2.1.11, 6.3.4.10, 6.3.4.11, 6.3.4.15, 6.3.4.9 | ACMV_09520 | -
MNXR1141_i: 6-Carboxyhyxanoate:CoA ligase (AMP-forming) | diphosphate(3-) + AMP + pimeloyl-CoA(5-) <=> CoA + pimelate(2-) + ATP | intracellular | 6.2.1.14 | MetaCyc_GI8V_2145_MONOMER | -
MNXR59220_i: dethiobiotin:sulfur sulfurtransferase | 2 H(+) + dethiobiotin(1-) + 2 S-adenosyl-L-methionine + 2 e(-) + a sulfur acceptor <=> biotin + 2 5'-deoxyadenosine + 2 L-methionine zwitterion | intracellular | 2.8.1.6 | ACMV_21100 | -
MNXR1455_i: 7,8-Diaminononanoate:carbon-dioxide cyclo-ligase | 3 H(+) + dethiobiotin(1-) + ADP + phosphate <=> 7,8-diaminononanoate cation + CO(2) + ATP | intracellular | 6.3.3.3 | ACMV_21080 or MetaCyc_GI8V_2144_MONOMER | -
MNXR733_i: 6-Carboxyhexanoyl-CoA:L-alanine C-carboxyhexanoyltransferase (decarboxylating) | H(+) + L-alanine zwitterion + pimeloyl-CoA(5-) <=> 8-amino-7-oxononanoic acid zwitterion + CoA + CO(2) | intracellular | 2.3.1.47 | ACMV_21090 or MetaCyc_GI8V_2145_MONOMER | -
MNXR700_i: S-Adenosyl-L-methionine:8-amino-7-oxononanoate aminotransferase | 8-amino-7-oxononanoic acid zwitterion + S-adenosyl-L-methionine <=> 7,8-diaminononanoate cation + S-adenosyl-4-methylthio-2-oxobutanoate | intracellular | 2.6.1.62 | ACMV_21110 or MetaCyc_GI8V_2147_MONOMER | -
MNXR61376_i: RXN-11484.c | 8-amino-7-oxononanoic acid zwitterion + CO(2) + holo-[acyl-carrier protein] <=> Pimelyl-[acyl-carrier protein] + L-alanine zwitterion | intracellular | 2.3.1.47 | ACMV_21090 | -
MNXR61371_i: glutaryl-[acp]-methyl-ester:malonyl-[acyl-carrier protein] C-acyltransferase (decarboxylating) | CO(2) + holo-[acyl-carrier protein] + 3-Ketopimeloyl-[acp] methyl ester <=> carboxyacetyl-[acyl-carrier protein] + Glutaryl-[acp] methyl ester | intracellular | 2.3.1.179, 2.3.1.41 | ACMV_15730 | -
MNXR61370_i: glutaryl-[acp]-methyl-ester:NADP+ oxidoreductase | H(+) + NADPH + Enoylglutaryl-[acp] methyl ester <=> NADP(+) + Glutaryl-[acp] methyl ester | intracellular | 1.3.1.10 | ACMV_10830 or ACMV_33730 | -
MNXR61368_i: 3-hydroxyglutaryl-[acp]-methyl-ester:NADP+ oxidoreductase | H(+) + NADPH + 3-Ketoglutaryl-[acp] methyl ester <=> NADP(+) + 3-Hydroxyglutaryl-[acp] methyl ester | intracellular | 1.1.1.100 | ACMV_12990 or ACMV_15710 or ACMV_16850 or ACMV_17800 or ACMV_20960 or ACMV_21010 or ACMV_27830 | -
MNXR61369_i: 3-hydroxyglutaryl-[acp]-methyl-ester hydro-lyase | H2O + Enoylglutaryl-[acp] methyl ester <=> 3-Hydroxyglutaryl-[acp] methyl ester | intracellular | 4.2.1.59 | ACMV_27650 | -
MNXR61372_i: 3-hydroxypimeloyl-[acp]-methyl-ester:NADP+ oxidoreductase | H(+) + NADPH + 3-Ketopimeloyl-[acp] methyl ester <=> NADP(+) + 3-Hydroxypimeloyl-[acp] methyl ester | intracellular | 1.1.1.100 | ACMV_12990 or ACMV_15710 or ACMV_16850 or ACMV_17800 or ACMV_20960 or ACMV_21010 or ACMV_27830 | -
MNXR61373_i: 3-hydroxypimeloyl-[acp]-methyl-ester hydro-lyase | H2O + Enoylpimeloyl-[acp] methyl ester <=> 3-Hydroxypimeloyl-[acp] methyl ester | intracellular | 4.2.1.59 | ACMV_27650 | -
MNXR61374_i: pimelyl-[acyl-carrier protein]-methyl-ester:NADP+ oxidoreductase | H(+) + NADPH + Enoylpimeloyl-[acp] methyl ester <=> Pimelyl-[acyl-carrier protein] methyl ester + NADP(+) | intracellular | 1.3.1.10 | ACMV_10830 or ACMV_33730 | -
MNXR61367_i: malonyl-[acyl-carrier protein]-methyl-ester:malonyl-[acyl-carrier protein] C-acyltransferase | CO(2) + holo-[acyl-carrier protein] + 3-Ketoglutaryl-[acp] methyl ester <=> carboxyacetyl-[acyl-carrier protein] + Malonyl-[acp] methyl ester | intracellular | 2.3.1.179, 2.3.1.41 | ACMV_15730 | -